One subsystem of Model exported by TranSyT software (ecunha1996/transyt_paper), a genome-scale metabolic model of an organism or community that the file does not name: 3319 reactions and 151 genes (part 14 of 20).
The model file names no subsystems; reactions are grouped by the subsystem or pathway that their identifiers have in BiGG, VMH, KEGG or MetaCyc, so a group may be only a fragment of its pathway.

2291. TI3000563
   H2O [internal] + Adenosine 5'-triphosphate [internal] + (8R,9Z,12Z)-8-Hydroperoxyoctadeca-9,12-dienoate [internal] => adenosine 5'-diphosphate [internal] + Phosphoric acid [internal] + (8R,9Z,12Z)-8-Hydroperoxyoctadeca-9,12-dienoate [external]
   Genes: OSTLU_48483 or OSTLU_43996 or OSTLU_10028 or OSTLU_49993

2292. TR2002946
   (5Z,9E,14Z)-(8xi,11R,12S)-11,12-Epoxy-8-hydroxyicosa-5,9,14-trienoic acid [internal] + H+ [external] <=> (5Z,9E,14Z)-(8xi,11R,12S)-11,12-Epoxy-8-hydroxyicosa-5,9,14-trienoic acid [external] + H+ [internal]
   Genes: OSTLU_16269

2293. TO3000937
   H2O [internal] + (5Z,9E,14Z)-(8xi,11R,12S)-11,12-Epoxy-8-hydroxyicosa-5,9,14-trienoic acid [external] + Adenosine 5'-triphosphate [internal] => (5Z,9E,14Z)-(8xi,11R,12S)-11,12-Epoxy-8-hydroxyicosa-5,9,14-trienoic acid [internal] + adenosine 5'-diphosphate [internal] + Phosphoric acid [internal]
   Genes: OSTLU_48483 or OSTLU_43996 or OSTLU_10028 or OSTLU_49993

2294. TI3000581
   H2O [internal] + (5Z,9E,14Z)-(8xi,11R,12S)-11,12-Epoxy-8-hydroxyicosa-5,9,14-trienoic acid [internal] + Adenosine 5'-triphosphate [internal] => (5Z,9E,14Z)-(8xi,11R,12S)-11,12-Epoxy-8-hydroxyicosa-5,9,14-trienoic acid [external] + adenosine 5'-diphosphate [internal] + Phosphoric acid [internal]
   Genes: OSTLU_48483 or OSTLU_43996 or OSTLU_10028 or OSTLU_49993

2295. TR2002949
   20-hydroxy-leukotriene b4 [internal] + H+ [external] <=> H+ [internal] + 20-hydroxy-leukotriene b4 [external]
   Genes: OSTLU_16269

2296. TO3000911
   H2O [internal] + Adenosine 5'-triphosphate [internal] + 20-hydroxy-leukotriene b4 [external] => 20-hydroxy-leukotriene b4 [internal] + adenosine 5'-diphosphate [internal] + Phosphoric acid [internal]
   Genes: OSTLU_48483 or OSTLU_43996 or OSTLU_35503 or OSTLU_10028 or OSTLU_49993

2297. TI3000555
   H2O [internal] + Adenosine 5'-triphosphate [internal] + 20-hydroxy-leukotriene b4 [internal] => 20-hydroxy-leukotriene b4 [external] + adenosine 5'-diphosphate [internal] + Phosphoric acid [internal]
   Genes: OSTLU_48483 or OSTLU_43996 or OSTLU_35503 or OSTLU_10028 or OSTLU_49993

2298. TO0008991
   D-Kanosamine [external] => D-Kanosamine [internal]
   Genes: OSTLU_3240

2299. TI0008991
   D-Kanosamine [internal] => D-Kanosamine [external]
   Genes: OSTLU_3240

2300. TR2000214
   palmitate [internal] + H+ [external] <=> palmitate [external] + H+ [internal]
   Genes: OSTLU_16269

2301. TO3000946
   H2O [internal] + palmitate [external] + Adenosine 5'-triphosphate [internal] => palmitate [internal] + adenosine 5'-diphosphate [internal] + Phosphoric acid [internal]
   Genes: OSTLU_48483 or OSTLU_43996 or OSTLU_10028 or OSTLU_49993

2302. TI3000590
   H2O [internal] + palmitate [internal] + Adenosine 5'-triphosphate [internal] => palmitate [external] + adenosine 5'-diphosphate [internal] + Phosphoric acid [internal]
   Genes: OSTLU_48483 or OSTLU_43996 or OSTLU_10028 or OSTLU_49993

2303. TR2021176
   (8E,10R,12Z)-10-Hydroperoxy-8,12-octadecadienoate [internal] + H+ [external] <=> H+ [internal] + (8E,10R,12Z)-10-Hydroperoxy-8,12-octadecadienoate [external]
   Genes: OSTLU_16269

2304. TO3000944
   H2O [internal] + Adenosine 5'-triphosphate [internal] + (8E,10R,12Z)-10-Hydroperoxy-8,12-octadecadienoate [external] => (8E,10R,12Z)-10-Hydroperoxy-8,12-octadecadienoate [internal] + adenosine 5'-diphosphate [internal] + Phosphoric acid [internal]
   Genes: OSTLU_48483 or OSTLU_43996 or OSTLU_10028 or OSTLU_49993

2305. TI3000588
   H2O [internal] + (8E,10R,12Z)-10-Hydroperoxy-8,12-octadecadienoate [internal] + Adenosine 5'-triphosphate [internal] => adenosine 5'-diphosphate [internal] + Phosphoric acid [internal] + (8E,10R,12Z)-10-Hydroperoxy-8,12-octadecadienoate [external]
   Genes: OSTLU_48483 or OSTLU_43996 or OSTLU_10028 or OSTLU_49993

2306. TI3001818
   Abietol [internal] + H2O [internal] + Adenosine 5'-triphosphate [internal] => Abietol [external] + adenosine 5'-diphosphate [internal] + Phosphoric acid [internal]
   Genes: OSTLU_35308 or OSTLU_38326

2307. TI3001815
   H2O [internal] + Adenosine 5'-triphosphate [internal] + gibberellin a12 aldehyde [internal] => gibberellin a12 aldehyde [external] + adenosine 5'-diphosphate [internal] + Phosphoric acid [internal]
   Genes: OSTLU_35308 or OSTLU_38326

2308. TI3001816
   H2O [internal] + longifolene [internal] + Adenosine 5'-triphosphate [internal] => adenosine 5'-diphosphate [internal] + Phosphoric acid [internal] + longifolene [external]
   Genes: OSTLU_35308 or OSTLU_38326

2309. TI3001817
   H2O [internal] + 10beta,14beta-dihydroxytaxa-4(20),11-dien-5alpha-yl acetate [internal] + Adenosine 5'-triphosphate [internal] => 10beta,14beta-dihydroxytaxa-4(20),11-dien-5alpha-yl acetate [external] + adenosine 5'-diphosphate [internal] + Phosphoric acid [internal]
   Genes: OSTLU_35308 or OSTLU_38326

2310. TI3001811
   H2O [internal] + Gibberellin A15 open lactone [internal] + Adenosine 5'-triphosphate [internal] => Gibberellin A15 open lactone [external] + adenosine 5'-diphosphate [internal] + Phosphoric acid [internal]
   Genes: OSTLU_35308 or OSTLU_38326

2311. TI3001812
   H2O [internal] + Adenosine 5'-triphosphate [internal] + levopimarinal [internal] => levopimarinal [external] + adenosine 5'-diphosphate [internal] + Phosphoric acid [internal]
   Genes: OSTLU_35308 or OSTLU_38326

2312. TI3001807
   H2O [internal] + aphidicolin [internal] + Adenosine 5'-triphosphate [internal] => aphidicolin [external] + adenosine 5'-diphosphate [internal] + Phosphoric acid [internal]
   Genes: OSTLU_35308 or OSTLU_38326

2313. TI3001808
   H2O [internal] + Adenosine 5'-triphosphate [internal] + 9beta-pimara-7,15-dien-19-ol [internal] => adenosine 5'-diphosphate [internal] + Phosphoric acid [internal] + 9beta-pimara-7,15-dien-19-ol [external]
   Genes: OSTLU_35308 or OSTLU_38326

2314. TI3001803
   H2O [internal] + Methyl gibberellin A9 [internal] + Adenosine 5'-triphosphate [internal] => Methyl gibberellin A9 [external] + adenosine 5'-diphosphate [internal] + Phosphoric acid [internal]
   Genes: OSTLU_35308 or OSTLU_38326

2315. TI3001804
   H2O [internal] + gibberellin a29 [internal] + Adenosine 5'-triphosphate [internal] => gibberellin a29 [external] + adenosine 5'-diphosphate [internal] + Phosphoric acid [internal]
   Genes: OSTLU_35308 or OSTLU_38326

2316. TI3001805
   H2O [internal] + Adenosine 5'-triphosphate [internal] + Miltiradiene [internal] => adenosine 5'-diphosphate [internal] + Phosphoric acid [internal] + Miltiradiene [external]
   Genes: OSTLU_35308 or OSTLU_38326

2317. TI3001806
   H2O [internal] + 8,13-Abietadien-18-oic acid [internal] + Adenosine 5'-triphosphate [internal] => 8,13-Abietadien-18-oic acid [external] + adenosine 5'-diphosphate [internal] + Phosphoric acid [internal]
   Genes: OSTLU_35308 or OSTLU_38326

2318. TI3001800
   H2O [internal] + Gibberellin A9 [internal] + Adenosine 5'-triphosphate [internal] => Gibberellin A9 [external] + adenosine 5'-diphosphate [internal] + Phosphoric acid [internal]
   Genes: OSTLU_35308 or OSTLU_38326

2319. TI3000506
   H2O [internal] + Adenosine 5'-triphosphate [internal] + Octylic acid [internal] => adenosine 5'-diphosphate [internal] + Phosphoric acid [internal] + Octylic acid [external]
   Genes: OSTLU_48483 or OSTLU_43996 or OSTLU_10028 or OSTLU_49993

2320. TO3000860
   H2O [internal] + Adenosine 5'-triphosphate [internal] + Octylic acid [external] => adenosine 5'-diphosphate [internal] + Phosphoric acid [internal] + Octylic acid [internal]
   Genes: OSTLU_48483 or OSTLU_43996 or OSTLU_10028 or OSTLU_49993

2321. TR2003846
   Octylic acid [internal] + H+ [external] <=> H+ [internal] + Octylic acid [external]
   Genes: OSTLU_16269

2322. TI3001832
   H2O [internal] + Adenosine 5'-triphosphate [internal] + Germacrene C [internal] => adenosine 5'-diphosphate [internal] + Phosphoric acid [internal] + Germacrene C [external]
   Genes: OSTLU_35308 or OSTLU_38326

2323. TI3001834
   H2O [internal] + Adenosine 5'-triphosphate [internal] + Decaprenol phosphate [internal] => adenosine 5'-diphosphate [internal] + Phosphoric acid [internal] + Decaprenol phosphate [external]
   Genes: OSTLU_35308 or OSTLU_38326

2324. TI3000504
   H2O [internal] + Adenosine 5'-triphosphate [internal] + (z)-octadec-9-enoic acid [internal] => adenosine 5'-diphosphate [internal] + Phosphoric acid [internal] + (z)-octadec-9-enoic acid [external]
   Genes: OSTLU_48483 or OSTLU_43996 or OSTLU_10028 or OSTLU_49993

2325. TO3000858
   H2O [internal] + Adenosine 5'-triphosphate [internal] + (z)-octadec-9-enoic acid [external] => (z)-octadec-9-enoic acid [internal] + adenosine 5'-diphosphate [internal] + Phosphoric acid [internal]
   Genes: OSTLU_48483 or OSTLU_43996 or OSTLU_10028 or OSTLU_49993

2326. TR2000536
   (z)-octadec-9-enoic acid [internal] + H+ [external] <=> H+ [internal] + (z)-octadec-9-enoic acid [external]
   Genes: OSTLU_16269

2327. TI3000501
   H2O [internal] + Adenosine 5'-triphosphate [internal] + (11z,14z,17z)-eicosa-11,14,17-trienoic acid [internal] => adenosine 5'-diphosphate [internal] + Phosphoric acid [internal] + (11z,14z,17z)-eicosa-11,14,17-trienoic acid [external]
   Genes: OSTLU_48483 or OSTLU_43996 or OSTLU_10028 or OSTLU_49993

2328. TO3000855
   H2O [internal] + Adenosine 5'-triphosphate [internal] + (11z,14z,17z)-eicosa-11,14,17-trienoic acid [external] => adenosine 5'-diphosphate [internal] + (11z,14z,17z)-eicosa-11,14,17-trienoic acid [internal] + Phosphoric acid [internal]
   Genes: OSTLU_48483 or OSTLU_43996 or OSTLU_10028 or OSTLU_49993

2329. TR2016337
   (11z,14z,17z)-eicosa-11,14,17-trienoic acid [internal] + H+ [external] <=> H+ [internal] + (11z,14z,17z)-eicosa-11,14,17-trienoic acid [external]
   Genes: OSTLU_16269

2330. TI3001831
   H2O [internal] + Adenosine 5'-triphosphate [internal] + Valerenic acid [internal] => Valerenic acid [external] + adenosine 5'-diphosphate [internal] + Phosphoric acid [internal]
   Genes: OSTLU_35308 or OSTLU_38326

2331. TI3001829
   H2O [internal] + ent-11beta-Hydroxycassa-12,15-diene [internal] + Adenosine 5'-triphosphate [internal] => ent-11beta-Hydroxycassa-12,15-diene [external] + adenosine 5'-diphosphate [internal] + Phosphoric acid [internal]
   Genes: OSTLU_35308 or OSTLU_38326

2332. TI3001826
   H2O [internal] + Adenosine 5'-triphosphate [internal] + 9beta-pimara-7,15-dien-19-oate [internal] => adenosine 5'-diphosphate [internal] + Phosphoric acid [internal] + 9beta-pimara-7,15-dien-19-oate [external]
   Genes: OSTLU_35308 or OSTLU_38326

2333. TI3001827
   H2O [internal] + (6e,10e)-geranyllinalool [internal] + Adenosine 5'-triphosphate [internal] => (6e,10e)-geranyllinalool [external] + adenosine 5'-diphosphate [internal] + Phosphoric acid [internal]
   Genes: OSTLU_35308 or OSTLU_38326

2334. TI3001828
   H2O [internal] + elisabethatriene [internal] + Adenosine 5'-triphosphate [internal] => adenosine 5'-diphosphate [internal] + elisabethatriene [external] + Phosphoric acid [internal]
   Genes: OSTLU_35308 or OSTLU_38326

2335. TO3001158
   H2O [internal] + mitoxantrone [external] + Adenosine 5'-triphosphate [internal] => mitoxantrone [internal] + adenosine 5'-diphosphate [internal] + Phosphoric acid [internal]
   Genes: OSTLU_14894 or OSTLU_992 or OSTLU_38326

2336. TI3000145
   H2O [internal] + Adenosine 5'-triphosphate [internal] + mitoxantrone [internal] => mitoxantrone [external] + adenosine 5'-diphosphate [internal] + Phosphoric acid [internal]
   Genes: OSTLU_48483 or OSTLU_14894 or OSTLU_992 or OSTLU_38326 or OSTLU_49993 or OSTLU_36892

2337. TO3001157
   H2O [internal] + Hoe 33342 [external] + Adenosine 5'-triphosphate [internal] => Hoe 33342 [internal] + adenosine 5'-diphosphate [internal] + Phosphoric acid [internal]
   Genes: OSTLU_14894 or OSTLU_992 or OSTLU_38326

2338. TI3000148
   H2O [internal] + Adenosine 5'-triphosphate [internal] + Hoe 33342 [internal] => Hoe 33342 [external] + adenosine 5'-diphosphate [internal] + Phosphoric acid [internal]
   Genes: OSTLU_14894 or OSTLU_992 or OSTLU_38326

2339. TO3001156
   H2O [internal] + Adenosine 5'-triphosphate [internal] + Adriamycin [external] => adenosine 5'-diphosphate [internal] + Phosphoric acid [internal] + Adriamycin [internal]
   Genes: OSTLU_48483 or OSTLU_14894 or OSTLU_35503 or OSTLU_50812 or OSTLU_992 or OSTLU_38326 or OSTLU_49993 or OSTLU_28662

2340. TI3000147
   H2O [internal] + Adenosine 5'-triphosphate [internal] + Adriamycin [internal] => Adriamycin [external] + adenosine 5'-diphosphate [internal] + Phosphoric acid [internal]
   Genes: OSTLU_48483 or OSTLU_14894 or OSTLU_35503 or OSTLU_50812 or OSTLU_992 or OSTLU_38326 or OSTLU_49993 or OSTLU_28662

2341. TI3001823
   H2O [internal] + Adenosine 5'-triphosphate [internal] + steviol [internal] => steviol [external] + adenosine 5'-diphosphate [internal] + Phosphoric acid [internal]
   Genes: OSTLU_35308 or OSTLU_38326

2342. TI3001824
   H2O [internal] + Thunbergen [internal] + Adenosine 5'-triphosphate [internal] => Thunbergen [external] + adenosine 5'-diphosphate [internal] + Phosphoric acid [internal]
   Genes: OSTLU_35308 or OSTLU_38326

2343. TI3001820
   H2O [internal] + Adenosine 5'-triphosphate [internal] + Cafestol [internal] => adenosine 5'-diphosphate [internal] + Phosphoric acid [internal] + Cafestol [external]
   Genes: OSTLU_35308 or OSTLU_38326

2344. TI3000528
   H2O [internal] + Adenosine 5'-triphosphate [internal] + (r)-3-hydroxybutanoate [internal] => adenosine 5'-diphosphate [internal] + Phosphoric acid [internal] + (r)-3-hydroxybutanoate [external]
   Genes: OSTLU_48483 or OSTLU_43996 or OSTLU_10028 or OSTLU_49993

2345. TO3000884
   H2O [internal] + Adenosine 5'-triphosphate [internal] + (r)-3-hydroxybutanoate [external] => adenosine 5'-diphosphate [internal] + Phosphoric acid [internal] + (r)-3-hydroxybutanoate [internal]
   Genes: OSTLU_48483 or OSTLU_43996 or OSTLU_10028 or OSTLU_49993

2346. TR2000797
   (r)-3-hydroxybutanoate [internal] + H+ [external] <=> H+ [internal] + (r)-3-hydroxybutanoate [external]
   Genes: OSTLU_16269

2347. TI3001858
   H2O [internal] + (s)-(+)-alpha-phellandrene [internal] + Adenosine 5'-triphosphate [internal] => (s)-(+)-alpha-phellandrene [external] + adenosine 5'-diphosphate [internal] + Phosphoric acid [internal]
   Genes: OSTLU_35308 or OSTLU_38326

2348. TI3001854
   H2O [internal] + beta-Elemene [internal] + Adenosine 5'-triphosphate [internal] => adenosine 5'-diphosphate [internal] + Phosphoric acid [internal] + beta-Elemene [external]
   Genes: OSTLU_35308 or OSTLU_38326

2349. TI3001855
   H2O [internal] + Adenosine 5'-triphosphate [internal] + alpha-Cadinene [internal] => adenosine 5'-diphosphate [internal] + Phosphoric acid [internal] + alpha-Cadinene [external]
   Genes: OSTLU_35308 or OSTLU_38326

2350. TI3000520
   H2O [internal] + Hexylic acid [internal] + Adenosine 5'-triphosphate [internal] => Hexylic acid [external] + adenosine 5'-diphosphate [internal] + Phosphoric acid [internal]
   Genes: OSTLU_48483 or OSTLU_43996 or OSTLU_10028 or OSTLU_49993

2351. TO3000876
   H2O [internal] + Adenosine 5'-triphosphate [internal] + Hexylic acid [external] => Hexylic acid [internal] + adenosine 5'-diphosphate [internal] + Phosphoric acid [internal]
   Genes: OSTLU_48483 or OSTLU_43996 or OSTLU_10028 or OSTLU_49993

2352. TR2001113
   Hexylic acid [internal] + H+ [external] <=> Hexylic acid [external] + H+ [internal]
   Genes: OSTLU_16269

2353. TI3001857
   (-)-beta-phellandrene [internal] + H2O [internal] + Adenosine 5'-triphosphate [internal] => adenosine 5'-diphosphate [internal] + Phosphoric acid [internal] + (-)-beta-phellandrene [external]
   Genes: OSTLU_35308 or OSTLU_38326

2354. TI3001850
   H2O [internal] + cis-Muurola-4(14),5-diene [internal] + Adenosine 5'-triphosphate [internal] => cis-Muurola-4(14),5-diene [external] + adenosine 5'-diphosphate [internal] + Phosphoric acid [internal]
   Genes: OSTLU_35308 or OSTLU_38326

2355. TI3001851
   H2O [internal] + Adenosine 5'-triphosphate [internal] + artemisinic alcohol [internal] => artemisinic alcohol [external] + adenosine 5'-diphosphate [internal] + Phosphoric acid [internal]
   Genes: OSTLU_35308 or OSTLU_38326

2356. TI3001852
   H2O [internal] + (-)-alpha-curcumene [internal] + Adenosine 5'-triphosphate [internal] => (-)-alpha-curcumene [external] + adenosine 5'-diphosphate [internal] + Phosphoric acid [internal]
   Genes: OSTLU_35308 or OSTLU_38326

2357. TI3001853
   H2O [internal] + Adenosine 5'-triphosphate [internal] + (+)-epi-Isozizaene [internal] => adenosine 5'-diphosphate [internal] + Phosphoric acid [internal] + (+)-epi-Isozizaene [external]
   Genes: OSTLU_35308 or OSTLU_38326

2358. TI3001860
   H2O [internal] + Adenosine 5'-triphosphate [internal] + (R)-(-)-alpha-Phellandrene [internal] => (R)-(-)-alpha-Phellandrene [external] + adenosine 5'-diphosphate [internal] + Phosphoric acid [internal]
   Genes: OSTLU_35308 or OSTLU_38326

2359. TI3000518
   H2O [internal] + Propionyl-adenosine monophosphate [internal] + Adenosine 5'-triphosphate [internal] => Propionyl-adenosine monophosphate [external] + adenosine 5'-diphosphate [internal] + Phosphoric acid [internal]
   Genes: OSTLU_48483 or OSTLU_43996 or OSTLU_10028 or OSTLU_49993

2360. TO3000874
   H2O [internal] + Propionyl-adenosine monophosphate [external] + Adenosine 5'-triphosphate [internal] => Propionyl-adenosine monophosphate [internal] + adenosine 5'-diphosphate [internal] + Phosphoric acid [internal]
   Genes: OSTLU_48483 or OSTLU_43996 or OSTLU_10028 or OSTLU_49993

2361. TR2003560
   Propionyl-adenosine monophosphate [internal] + H+ [external] <=> Propionyl-adenosine monophosphate [external] + H+ [internal]
   Genes: OSTLU_16269

2362. TI3000516
   H2O [internal] + (11z,15z)-10-oxo-11,15-phytodienoic acid [internal] + Adenosine 5'-triphosphate [internal] => (11z,15z)-10-oxo-11,15-phytodienoic acid [external] + adenosine 5'-diphosphate [internal] + Phosphoric acid [internal]
   Genes: OSTLU_48483 or OSTLU_43996 or OSTLU_10028 or OSTLU_49993

2363. TO3000871
   H2O [internal] + (11z,15z)-10-oxo-11,15-phytodienoic acid [external] + Adenosine 5'-triphosphate [internal] => (11z,15z)-10-oxo-11,15-phytodienoic acid [internal] + adenosine 5'-diphosphate [internal] + Phosphoric acid [internal]
   Genes: OSTLU_48483 or OSTLU_43996 or OSTLU_10028 or OSTLU_49993

2364. TR2015041
   (11z,15z)-10-oxo-11,15-phytodienoic acid [internal] + H+ [external] <=> (11z,15z)-10-oxo-11,15-phytodienoic acid [external] + H+ [internal]
   Genes: OSTLU_16269

2365. TI3001847
   H2O [internal] + (E,E)-1,5-Dimethyl-8-(1-methylethylidene)-1,5-cyclodecadiene [internal] + Adenosine 5'-triphosphate [internal] => (E,E)-1,5-Dimethyl-8-(1-methylethylidene)-1,5-cyclodecadiene [external] + adenosine 5'-diphosphate [internal] + Phosphoric acid [internal]
   Genes: OSTLU_35308 or OSTLU_38326

2366. TI3001843
   H2O [internal] + Adenosine 5'-triphosphate [internal] + (e)-alpha-bisabolene [internal] => (e)-alpha-bisabolene [external] + adenosine 5'-diphosphate [internal] + Phosphoric acid [internal]
   Genes: OSTLU_35308 or OSTLU_38326

2367. TI3001844
   H2O [internal] + (-)-alpha-Cuprenene [internal] + Adenosine 5'-triphosphate [internal] => (-)-alpha-Cuprenene [external] + adenosine 5'-diphosphate [internal] + Phosphoric acid [internal]
   Genes: OSTLU_35308 or OSTLU_38326

2368. TI3001845
   H2O [internal] + (-)-beta-sesquiphellandrene [internal] + Adenosine 5'-triphosphate [internal] => (-)-beta-sesquiphellandrene [external] + adenosine 5'-diphosphate [internal] + Phosphoric acid [internal]
   Genes: OSTLU_35308 or OSTLU_38326

2369. TI3001846
   H2O [internal] + Trichodiene [internal] + Adenosine 5'-triphosphate [internal] => Trichodiene [external] + adenosine 5'-diphosphate [internal] + Phosphoric acid [internal]
   Genes: OSTLU_35308 or OSTLU_38326

2370. TI3001841
   H2O [internal] + 10-Hydroxy-alpha-humulene [internal] + Adenosine 5'-triphosphate [internal] => 10-Hydroxy-alpha-humulene [external] + adenosine 5'-diphosphate [internal] + Phosphoric acid [internal]
   Genes: OSTLU_35308 or OSTLU_38326

2371. TI3001842
   H2O [internal] + Adenosine 5'-triphosphate [internal] + pentalen-13-al [internal] => adenosine 5'-diphosphate [internal] + pentalen-13-al [external] + Phosphoric acid [internal]
   Genes: OSTLU_35308 or OSTLU_38326

2372. TI3001876
   abscisic aldehyde [internal] + H2O [internal] + Adenosine 5'-triphosphate [internal] => abscisic aldehyde [external] + adenosine 5'-diphosphate [internal] + Phosphoric acid [internal]
   Genes: OSTLU_35308 or OSTLU_38326

2373. TI3000543
   H2O [internal] + Adenosine 5'-triphosphate [internal] + myristic acid [internal] => myristic acid [external] + adenosine 5'-diphosphate [internal] + Phosphoric acid [internal]
   Genes: OSTLU_48483 or OSTLU_43996 or OSTLU_10028 or OSTLU_49993

2374. TO3000899
   H2O [internal] + Adenosine 5'-triphosphate [internal] + myristic acid [external] => adenosine 5'-diphosphate [internal] + Phosphoric acid [internal] + myristic acid [internal]
   Genes: OSTLU_48483 or OSTLU_43996 or OSTLU_10028 or OSTLU_49993

2375. TR2003847
   H+ [external] + myristic acid [internal] <=> H+ [internal] + myristic acid [external]
   Genes: OSTLU_16269

2376. TI3001877
   H2O [internal] + artemisinic aldehyde [internal] + Adenosine 5'-triphosphate [internal] => adenosine 5'-diphosphate [internal] + Phosphoric acid [internal] + artemisinic aldehyde [external]
   Genes: OSTLU_35308 or OSTLU_38326

2377. TR0003396
   selenic acid [internal] <=> selenic acid [external]
   Genes: OSTLU_28169 or OSTLU_48839 or OSTLU_119566 or OSTLU_33009 or OSTLU_7001 or OSTLU_31330

2378. TZ2900041
   2 selenic acid [internal] + H+ [external] <=> 2 selenic acid [external] + H+ [internal]
   Genes: OSTLU_34455

2379. TO1003396
   selenic acid [external] + H+ [external] => selenic acid [internal] + H+ [internal]
   Genes: OSTLU_1343 or OSTLU_39202

2380. TO1103396
   selenic acid [external] + Na [external] => Na [internal] + selenic acid [internal]
   Genes: OSTLU_1343 or OSTLU_39202

2381. TI3001873
   H2O [internal] + alpha-eudesmol [internal] + Adenosine 5'-triphosphate [internal] => alpha-eudesmol [external] + adenosine 5'-diphosphate [internal] + Phosphoric acid [internal]
   Genes: OSTLU_35308 or OSTLU_38326

2382. TO3000675
   H2O [internal] + cholic acid [external] + Adenosine 5'-triphosphate [internal] => cholic acid [internal] + adenosine 5'-diphosphate [internal] + Phosphoric acid [internal]
   Genes: OSTLU_35503

2383. TI3001341
   H2O [internal] + cholic acid [internal] + Adenosine 5'-triphosphate [internal] => cholic acid [external] + adenosine 5'-diphosphate [internal] + Phosphoric acid [internal]
   Genes: OSTLU_35503

2384. TI3001875
   H2O [internal] + Adenosine 5'-triphosphate [internal] + trichodermin [internal] => adenosine 5'-diphosphate [internal] + Phosphoric acid [internal] + trichodermin [external]
   Genes: OSTLU_35308 or OSTLU_38326

2385. TI3001880
   H2O [internal] + diacetoxyscirpenol [internal] + Adenosine 5'-triphosphate [internal] => diacetoxyscirpenol [external] + adenosine 5'-diphosphate [internal] + Phosphoric acid [internal]
   Genes: OSTLU_35308 or OSTLU_38326

2386. TI3001882
   H2O [internal] + Adenosine 5'-triphosphate [internal] + (+)-endo-beta-Bergamotene [internal] => adenosine 5'-diphosphate [internal] + Phosphoric acid [internal] + (+)-endo-beta-Bergamotene [external]
   Genes: OSTLU_35308 or OSTLU_38326

2387. TI3000550
   H2O [internal] + Adenosine 5'-triphosphate [internal] + 9(S)-HpOTrE [internal] => 9(S)-HpOTrE [external] + adenosine 5'-diphosphate [internal] + Phosphoric acid [internal]
   Genes: OSTLU_48483 or OSTLU_43996 or OSTLU_10028 or OSTLU_49993

2388. TO3000906
   H2O [internal] + 9(S)-HpOTrE [external] + Adenosine 5'-triphosphate [internal] => adenosine 5'-diphosphate [internal] + Phosphoric acid [internal] + 9(S)-HpOTrE [internal]
   Genes: OSTLU_48483 or OSTLU_43996 or OSTLU_10028 or OSTLU_49993

2389. TR2015037
   9(S)-HpOTrE [internal] + H+ [external] <=> 9(S)-HpOTrE [external] + H+ [internal]
   Genes: OSTLU_16269

2390. TI3000533
   H2O [internal] + leukotriene e4 [internal] + Adenosine 5'-triphosphate [internal] => leukotriene e4 [external] + adenosine 5'-diphosphate [internal] + Phosphoric acid [internal]
   Genes: OSTLU_48483 or OSTLU_43996 or OSTLU_35503 or OSTLU_10028 or OSTLU_49993

2391. TR2003541
   leukotriene e4 [internal] + H+ [external] <=> leukotriene e4 [external] + H+ [internal]
   Genes: OSTLU_16269

2392. TO3000889
   H2O [internal] + leukotriene e4 [external] + Adenosine 5'-triphosphate [internal] => leukotriene e4 [internal] + adenosine 5'-diphosphate [internal] + Phosphoric acid [internal]
   Genes: OSTLU_48483 or OSTLU_43996 or OSTLU_35503 or OSTLU_10028 or OSTLU_49993

2393. TI3001865
   H2O [internal] + gamma-muurolene [internal] + Adenosine 5'-triphosphate [internal] => gamma-muurolene [external] + adenosine 5'-diphosphate [internal] + Phosphoric acid [internal]
   Genes: OSTLU_35308 or OSTLU_38326

2394. TI3001867
   H2O [internal] + Adenosine 5'-triphosphate [internal] + beta-gurjunene [internal] => adenosine 5'-diphosphate [internal] + beta-gurjunene [external] + Phosphoric acid [internal]
   Genes: OSTLU_35308 or OSTLU_38326

2395. TI3001861
   H2O [internal] + beta-cadinene [internal] + Adenosine 5'-triphosphate [internal] => beta-cadinene [external] + adenosine 5'-diphosphate [internal] + Phosphoric acid [internal]
   Genes: OSTLU_35308 or OSTLU_38326

2396. TI3000536
   11-Eicosenoic acid [internal] + H2O [internal] + Adenosine 5'-triphosphate [internal] => adenosine 5'-diphosphate [internal] + Phosphoric acid [internal] + 11-Eicosenoic acid [external]
   Genes: OSTLU_48483 or OSTLU_43996 or OSTLU_10028 or OSTLU_49993

2397. TO3000892
   H2O [internal] + Adenosine 5'-triphosphate [internal] + 11-Eicosenoic acid [external] => 11-Eicosenoic acid [internal] + adenosine 5'-diphosphate [internal] + Phosphoric acid [internal]
   Genes: OSTLU_48483 or OSTLU_43996 or OSTLU_10028 or OSTLU_49993

2398. TR2016341
   11-Eicosenoic acid [internal] + H+ [external] <=> H+ [internal] + 11-Eicosenoic acid [external]
   Genes: OSTLU_16269

2399. TO3001997
   H2O [internal] + guanine [external] + Adenosine 5'-triphosphate [internal] => guanine [internal] + adenosine 5'-diphosphate [internal] + Phosphoric acid [internal]
   Genes: OSTLU_1441 or OSTLU_992 or OSTLU_38326

2400. TI3001549
   H2O [internal] + guanine [internal] + Adenosine 5'-triphosphate [internal] => guanine [external] + adenosine 5'-diphosphate [internal] + Phosphoric acid [internal]
   Genes: OSTLU_1441 or OSTLU_992 or OSTLU_38326

2401. TO1000207
   guanine [external] + H+ [external] => guanine [internal] + H+ [internal]
   Genes: OSTLU_49824

2402. TI3001862
   H2O [internal] + illudin s [internal] + Adenosine 5'-triphosphate [internal] => adenosine 5'-diphosphate [internal] + Phosphoric acid [internal] + illudin s [external]
   Genes: OSTLU_35308 or OSTLU_38326

2403. TI3000535
   H2O [internal] + Adenosine 5'-triphosphate [internal] + 5'-acetylphosphoadenosine [internal] => adenosine 5'-diphosphate [internal] + Phosphoric acid [internal] + 5'-acetylphosphoadenosine [external]
   Genes: OSTLU_48483 or OSTLU_43996 or OSTLU_10028 or OSTLU_49993

2404. TR2003566
   5'-acetylphosphoadenosine [internal] + H+ [external] <=> H+ [internal] + 5'-acetylphosphoadenosine [external]
   Genes: OSTLU_16269

2405. TO3000891
   H2O [internal] + Adenosine 5'-triphosphate [internal] + 5'-acetylphosphoadenosine [external] => 5'-acetylphosphoadenosine [internal] + adenosine 5'-diphosphate [internal] + Phosphoric acid [internal]
   Genes: OSTLU_48483 or OSTLU_43996 or OSTLU_10028 or OSTLU_49993

2406. TI3001863
   H2O [internal] + Aristolochene [internal] + Adenosine 5'-triphosphate [internal] => Aristolochene [external] + adenosine 5'-diphosphate [internal] + Phosphoric acid [internal]
   Genes: OSTLU_35308 or OSTLU_38326

2407. TO3001996
   H2O [internal] + Adenosine 5'-triphosphate [internal] + pge2 [external] => adenosine 5'-diphosphate [internal] + pge2 [internal] + Phosphoric acid [internal]
   Genes: OSTLU_35503

2408. TI3001541
   H2O [internal] + Adenosine 5'-triphosphate [internal] + pge2 [internal] => adenosine 5'-diphosphate [internal] + Phosphoric acid [internal] + pge2 [external]
   Genes: OSTLU_35503

2409. TO3000664
   H2O [internal] + Adenosine 5'-triphosphate [internal] + taurochenodeoxycholic acid [external] => adenosine 5'-diphosphate [internal] + taurochenodeoxycholic acid [internal] + Phosphoric acid [internal]
   Genes: OSTLU_35503

2410. TI3001330
   H2O [internal] + Adenosine 5'-triphosphate [internal] + taurochenodeoxycholic acid [internal] => taurochenodeoxycholic acid [external] + adenosine 5'-diphosphate [internal] + Phosphoric acid [internal]
   Genes: OSTLU_35503

2411. TI3001870
   H2O [internal] + Adenosine 5'-triphosphate [internal] + beta-Selinene [internal] => adenosine 5'-diphosphate [internal] + Phosphoric acid [internal] + beta-Selinene [external]
   Genes: OSTLU_35308 or OSTLU_38326

2412. TI3000540
   H2O [internal] + threonate [internal] + Adenosine 5'-triphosphate [internal] => threonate [external] + adenosine 5'-diphosphate [internal] + Phosphoric acid [internal]
   Genes: OSTLU_48483 or OSTLU_43996 or OSTLU_10028 or OSTLU_49993

2413. TO3000896
   H2O [internal] + threonate [external] + Adenosine 5'-triphosphate [internal] => threonate [internal] + adenosine 5'-diphosphate [internal] + Phosphoric acid [internal]
   Genes: OSTLU_48483 or OSTLU_43996 or OSTLU_10028 or OSTLU_49993

2414. TR2001138
   threonate [internal] + H+ [external] <=> threonate [external] + H+ [internal]
   Genes: OSTLU_16269

2415. TR0003387
   Selenite [internal] <=> Selenite [external]
   Genes: OSTLU_28169 or OSTLU_48839 or OSTLU_119566 or OSTLU_33009 or OSTLU_7001 or OSTLU_31330

2416. TZ2900063
   2 Selenite [internal] + H+ [external] <=> 2 Selenite [external] + H+ [internal]
   Genes: OSTLU_34455

2417. TO1103387
   Selenite [external] + Na [external] => Na [internal] + Selenite [internal]
   Genes: OSTLU_1343 or OSTLU_39202

2418. TO1003387
   Selenite [external] + H+ [external] => H+ [internal] + Selenite [internal]
   Genes: OSTLU_1343 or OSTLU_39202

2419. TI3000566
   H2O [internal] + 13-Hydroxydocosanoic acid [internal] + Adenosine 5'-triphosphate [internal] => 13-Hydroxydocosanoic acid [external] + adenosine 5'-diphosphate [internal] + Phosphoric acid [internal]
   Genes: OSTLU_48483 or OSTLU_43996 or OSTLU_10028 or OSTLU_49993

2420. TR2001951
   13-Hydroxydocosanoic acid [internal] + H+ [external] <=> 13-Hydroxydocosanoic acid [external] + H+ [internal]
   Genes: OSTLU_16269

2421. TO3000922
   H2O [internal] + 13-Hydroxydocosanoic acid [external] + Adenosine 5'-triphosphate [internal] => 13-Hydroxydocosanoic acid [internal] + adenosine 5'-diphosphate [internal] + Phosphoric acid [internal]
   Genes: OSTLU_48483 or OSTLU_43996 or OSTLU_10028 or OSTLU_49993

2422. TI3001899
   H2O [internal] + humulene [internal] + Adenosine 5'-triphosphate [internal] => humulene [external] + adenosine 5'-diphosphate [internal] + Phosphoric acid [internal]
   Genes: OSTLU_35308 or OSTLU_38326

2423. TO3001987
   H2O [internal] + Adenosine 5'-triphosphate [internal] + indoleacetic acid [external] => adenosine 5'-diphosphate [internal] + indoleacetic acid [internal] + Phosphoric acid [internal]
   Genes: OSTLU_48483 or OSTLU_49993

2424. TI3001509
   H2O [internal] + Adenosine 5'-triphosphate [internal] + indoleacetic acid [internal] => adenosine 5'-diphosphate [internal] + Phosphoric acid [internal] + indoleacetic acid [external]
   Genes: OSTLU_48483 or OSTLU_49993

2425. TI3001894
   H2O [internal] + Adenosine 5'-triphosphate [internal] + (+)-epi-alpha-Bisabolol [internal] => adenosine 5'-diphosphate [internal] + (+)-epi-alpha-Bisabolol [external] + Phosphoric acid [internal]
   Genes: OSTLU_35308 or OSTLU_38326

2426. TO3001986
   H2O [internal] + Indolebutyric acid [external] + Adenosine 5'-triphosphate [internal] => Indolebutyric acid [internal] + adenosine 5'-diphosphate [internal] + Phosphoric acid [internal]
   Genes: OSTLU_48483 or OSTLU_49993

2427. TI3001508
   Indolebutyric acid [internal] + H2O [internal] + Adenosine 5'-triphosphate [internal] => Indolebutyric acid [external] + adenosine 5'-diphosphate [internal] + Phosphoric acid [internal]
   Genes: OSTLU_48483 or OSTLU_49993

2428. TI3001895
   Sesquithujene [internal] + H2O [internal] + Adenosine 5'-triphosphate [internal] => adenosine 5'-diphosphate [internal] + Phosphoric acid [internal] + Sesquithujene [external]
   Genes: OSTLU_35308 or OSTLU_38326

2429. TO3001985
   H2O [internal] + Methyl (indol-3-yl)acetate [external] + Adenosine 5'-triphosphate [internal] => Methyl (indol-3-yl)acetate [internal] + adenosine 5'-diphosphate [internal] + Phosphoric acid [internal]
   Genes: OSTLU_48483 or OSTLU_49993

2430. TI3001507
   H2O [internal] + Methyl (indol-3-yl)acetate [internal] + Adenosine 5'-triphosphate [internal] => Methyl (indol-3-yl)acetate [external] + adenosine 5'-diphosphate [internal] + Phosphoric acid [internal]
   Genes: OSTLU_48483 or OSTLU_49993

2431. TI3000568
   H2O [internal] + decanoate [internal] + Adenosine 5'-triphosphate [internal] => decanoate [external] + adenosine 5'-diphosphate [internal] + Phosphoric acid [internal]
   Genes: OSTLU_48483 or OSTLU_43996 or OSTLU_10028 or OSTLU_49993

2432. TO3000924
   H2O [internal] + decanoate [external] + Adenosine 5'-triphosphate [internal] => decanoate [internal] + adenosine 5'-diphosphate [internal] + Phosphoric acid [internal]
   Genes: OSTLU_48483 or OSTLU_43996 or OSTLU_10028 or OSTLU_49993

2433. TR2001107
   decanoate [internal] + H+ [external] <=> decanoate [external] + H+ [internal]
   Genes: OSTLU_16269

2434. TI3001897
   H2O [internal] + phaseic acid [internal] + Adenosine 5'-triphosphate [internal] => adenosine 5'-diphosphate [internal] + Phosphoric acid [internal] + phaseic acid [external]
   Genes: OSTLU_35308 or OSTLU_38326

2435. TI3000572
   H2O [internal] + Adenosine 5'-triphosphate [internal] + 4-hydroxybutanoate [internal] => adenosine 5'-diphosphate [internal] + Phosphoric acid [internal] + 4-hydroxybutanoate [external]
   Genes: OSTLU_48483 or OSTLU_43996 or OSTLU_10028 or OSTLU_49993

2436. TO3000928
   H2O [internal] + Adenosine 5'-triphosphate [internal] + 4-hydroxybutanoate [external] => adenosine 5'-diphosphate [internal] + Phosphoric acid [internal] + 4-hydroxybutanoate [internal]
   Genes: OSTLU_48483 or OSTLU_43996 or OSTLU_10028 or OSTLU_49993

2437. TR2000728
   H+ [external] + 4-hydroxybutanoate [internal] <=> H+ [internal] + 4-hydroxybutanoate [external]
   Genes: OSTLU_16269

2438. TI3001887
   H2O [internal] + Adenosine 5'-triphosphate [internal] + pentalen-13-ol [internal] => adenosine 5'-diphosphate [internal] + pentalen-13-ol [external] + Phosphoric acid [internal]
   Genes: OSTLU_35308 or OSTLU_38326

2439. TI3001888
   H2O [internal] + Adenosine 5'-triphosphate [internal] + (-)-alpha-Gurjunene [internal] => (-)-alpha-Gurjunene [external] + adenosine 5'-diphosphate [internal] + Phosphoric acid [internal]
   Genes: OSTLU_35308 or OSTLU_38326

2440. TI3000552
   (7E,9E,11Z,14Z)-(5S,6S)-5,6-Epoxyicosa-7,9,11,14-tetraenoate [internal] + H2O [internal] + Adenosine 5'-triphosphate [internal] => (7E,9E,11Z,14Z)-(5S,6S)-5,6-Epoxyicosa-7,9,11,14-tetraenoate [external] + adenosine 5'-diphosphate [internal] + Phosphoric acid [internal]
   Genes: OSTLU_48483 or OSTLU_43996 or OSTLU_35503 or OSTLU_10028 or OSTLU_49993

2441. TR2000675
   (7E,9E,11Z,14Z)-(5S,6S)-5,6-Epoxyicosa-7,9,11,14-tetraenoate [internal] + H+ [external] <=> (7E,9E,11Z,14Z)-(5S,6S)-5,6-Epoxyicosa-7,9,11,14-tetraenoate [external] + H+ [internal]
   Genes: OSTLU_16269

2442. TO3000908
   H2O [internal] + (7E,9E,11Z,14Z)-(5S,6S)-5,6-Epoxyicosa-7,9,11,14-tetraenoate [external] + Adenosine 5'-triphosphate [internal] => (7E,9E,11Z,14Z)-(5S,6S)-5,6-Epoxyicosa-7,9,11,14-tetraenoate [internal] + adenosine 5'-diphosphate [internal] + Phosphoric acid [internal]
   Genes: OSTLU_48483 or OSTLU_43996 or OSTLU_35503 or OSTLU_10028 or OSTLU_49993

2443. TI3001883
   H2O [internal] + (2Z,6E)-Farnesyl diphosphate [internal] + Adenosine 5'-triphosphate [internal] => (2Z,6E)-Farnesyl diphosphate [external] + adenosine 5'-diphosphate [internal] + Phosphoric acid [internal]
   Genes: OSTLU_35308 or OSTLU_38326

2444. TI3000558
   H2O [internal] + Docosapentaenoic acid [internal] + Adenosine 5'-triphosphate [internal] => Docosapentaenoic acid [external] + adenosine 5'-diphosphate [internal] + Phosphoric acid [internal]
   Genes: OSTLU_48483 or OSTLU_43996 or OSTLU_10028 or OSTLU_49993

2445. TO3000914
   Docosapentaenoic acid [external] + H2O [internal] + Adenosine 5'-triphosphate [internal] => Docosapentaenoic acid [internal] + adenosine 5'-diphosphate [internal] + Phosphoric acid [internal]
   Genes: OSTLU_48483 or OSTLU_43996 or OSTLU_10028 or OSTLU_49993

2446. TR2016301
   Docosapentaenoic acid [internal] + H+ [external] <=> Docosapentaenoic acid [external] + H+ [internal]
   Genes: OSTLU_16269

Subsystem: Transport